# Pantothenate and CoA biosynthesis - Staphylococcus aureus subsp. aureus ST228/16125 (MRSA)
KEGG pathway sauw00770
Organism: Staphylococcus aureus subsp. aureus ST228/16125 (MRSA) (Prokaryotes > Bacteria > Bacilli > Staphylococcus)
Projected from a reference pathway through KEGG orthologs, so not all of it need apply to this organism.
Class: Metabolism > Metabolism of cofactors and vitamins

[Coenzyme A biosynthesis, pantothenate => CoA (module M00120, complete in this genome)]
(1) Pantothenate => D-4'-Phosphopantothenate. ATP + Pantothenate <=> ADP + D-4'-Phosphopantothenate (R03018, EC 2.7.1.33). Catalysed by type II pantothenate kinase: coaW (SAI5S5_1015650).
(2) D-4'-Phosphopantothenate => (R)-4'-Phosphopantothenoyl-L-cysteine. CTP + D-4'-Phosphopantothenate + L-Cysteine <=> CMP + Diphosphate + (R)-4'-Phosphopantothenoyl-L-cysteine (R04231, EC 6.3.2.5). Catalysed by phosphopantothenoylcysteine decarboxylase / phosphopantothenate---cysteine ligase: SAI5S5_1008580.
(3) (R)-4'-Phosphopantothenoyl-L-cysteine => Pantetheine 4'-phosphate. (R)-4'-Phosphopantothenoyl-L-cysteine <=> Pantetheine 4'-phosphate + CO2 (R03269, EC 4.1.1.36). Catalysed by phosphopantothenoylcysteine decarboxylase / phosphopantothenate---cysteine ligase: SAI5S5_1008580.
(4) Pantetheine 4'-phosphate <=> Dephospho-CoA. ATP + Pantetheine 4'-phosphate <=> Diphosphate + Dephospho-CoA (R03035, EC 2.7.7.3). Catalysed by pantetheine-phosphate adenylyltransferase: coaD (SAI5S5_1007950).
(5) Dephospho-CoA => CoA. ATP + Dephospho-CoA <=> ADP + CoA (R00130, EC 2.7.1.24). Catalysed by dephospho-CoA kinase: coaE (SAI5S5_1012250).

[Pantothenate biosynthesis, valine/L-aspartate => pantothenate (module M00119, partly present)]
(1) L-Valine <=> 3-Methyl-2-oxobutanoic acid. L-Valine + 2-Oxoglutarate <=> 3-Methyl-2-oxobutanoic acid + L-Glutamate (R01214, EC 2.6.1.42). Catalysed by branched-chain amino acid aminotransferase: ilvE (SAI5S5_1004220).
(2) 3-Methyl-2-oxobutanoic acid => 2-Dehydropantoate. 5,10-Methylenetetrahydrofolate + 3-Methyl-2-oxobutanoic acid + H2O <=> Tetrahydrofolate + 2-Dehydropantoate (R01226, EC 2.1.2.11). Catalysed by 3-methyl-2-oxobutanoate hydroxymethyltransferase: panB (SAI5S5_1019340).
(3) 2-Dehydropantoate <=> (R)-Pantoate. (R)-Pantoate + NADP+ <=> 2-Dehydropantoate + NADPH + H+ (R02472, EC 1.1.1.169). Catalysed by 2-dehydropantoate 2-reductase: panE (SAI5S5_1018100), SAI5S5_1019350.
(4) New starting compound: L-Aspartate => beta-Alanine. Reaction R00489. No gene is listed for this step.
(5) (R)-Pantoate + beta-Alanine => Pantothenate. ATP + (R)-Pantoate + beta-Alanine <=> AMP + Diphosphate + Pantothenate (R02473, EC 6.3.2.1). Catalysed by pantoate--beta-alanine ligase: panC (SAI5S5_1019330).

[Further reactions]
* 3-Aminopropanal => beta-Alanine. 3-Aminopropanal + NAD+ + H2O <=> beta-Alanine + NADH + H+ (R00904, EC 1.2.1.3). Catalysed by aldehyde dehydrogenase (NAD+): SAI5S5_1001190, SAI5S5_1015580.
* Pyruvate => (S)-2-Acetolactate. (S)-2-Acetolactate + CO2 <=> 2 Pyruvate (R00226, EC 2.2.1.6). Catalysed by acetolactate synthase I/II/III large subunit: ilvB (SAI5S5_1015040), alsS (SAI5S5_1016370).
* (S)-2-Acetolactate => (R)-2,3-Dihydroxy-3-methylbutanoate. (R)-2,3-Dihydroxy-3-methylbutanoate + NADP+ <=> (S)-2-Acetolactate + NADPH + H+ (R04439, EC 1.1.1.86). Catalysed by ketol-acid reductoisomerase: ilvC (SAI5S5_1015050).
* (R)-2,3-Dihydroxy-3-methylbutanoate => 3-Methyl-2-oxobutanoic acid. (R)-2,3-Dihydroxy-3-methylbutanoate <=> 3-Methyl-2-oxobutanoic acid + H2O (R04441, EC 4.2.1.9). Catalysed by dihydroxy-acid dehydratase: ilvD (SAI5S5_1015030).
* Pantetheine => Pantetheine 4'-phosphate. ATP + Pantetheine <=> ADP + Pantetheine 4'-phosphate (R02971, EC 2.7.1.33). Catalysed by type II pantothenate kinase: coaW.
* N-((R)-Pantothenoyl)-L-cysteine => (R)-4'-Phosphopantothenoyl-L-cysteine. ATP + N-((R)-Pantothenoyl)-L-cysteine <=> ADP + (R)-4'-Phosphopantothenoyl-L-cysteine (R04391, EC 2.7.1.33). Catalysed by type II pantothenate kinase: coaW.

[Modules complete in this genome]
* Coenzyme A biosynthesis, pantothenate => CoA (M00120)
